minimal_trustworthy_baseline_v2_T0 (nk17111025-hub/ATCC23270-GEM): genome-scale metabolic model of an organism or community that the file does not name
File minimal_trustworthy_baseline_v2_T0.xml in the GitHub repository nk17111025-hub/ATCC23270-GEM.

The model has 618 reactions, 575 metabolites and 0 genes. Metabolites by compartment: cytoplasm 508, periplasm 38, extracellular 29.
The model file names no subsystems; reactions are grouped by the subsystem or pathway that their identifiers have in BiGG, VMH, KEGG or MetaCyc, so a group may be only a fragment of its pathway.

Subsystems (reactions, genes):
- Reactions with no subsystem: 188, 0
- Cofactor and Prosthetic Group Biosynthesis: 70, 0
- Nucleotide Salvage Pathway: 43, 0
- Transport: 37, 0
- Exchange and demand reactions: 29, 0
- Cell Envelope Biosynthesis: 19, 0
- Arginine and proline metabolism: 18, 0
- Transport, Outer Membrane Porin: 15, 0
- Purine and Pyrimidine Biosynthesis: 15, 0
- Tyrosine, Tryptophan, and Phenylalanine Metabolism: 14, 0
- Glycolysis / Gluconeogenesis: 14, 0
- Valine, leucine, and isoleucine metabolism: 13, 0
- Threonine and Lysine Metabolism: 11, 0
- Lipopolysaccharide Biosynthesis / Recycling: 11, 0
- Alternate Carbon Metabolism: 10, 0
- Histidine metabolism: 9, 0
- Folate Metabolism: 8, 0
- Pentose phosphate pathway: 8, 0
- Inorganic Ion Transport and Metabolism: 6, 0
- Oxidative Phosphorylation: 6, 0
- Cysteine Metabolism: 6, 0
- Methionine Metabolism: 6, 0
- Transport, periplasmatic: 5, 0
- Citric Acid Cycle: 5, 0
- Membrane Lipid Metabolism: 4, 0
- Glycerophospholipid metabolism: 4, 0
- Alanine and Aspartate Metabolism: 3, 0
- Anaplerotic Reactions: 3, 0
- Purine synthesis: 3, 0
- Glycine and Serine Metabolism: 3, 0
- Transport, Outer Membrane: 2, 0
- Transport, Inner Membrane: 2, 0
- Fructose and mannose metabolism: 2, 0
- Glyoxylate Metabolism: 2, 0
- Glutamate metabolism: 2, 0
- Methane metabolism: 1, 0
- Biomass and maintenance functions: 1, 0
- Pyruvate metabolism: 1, 0
- ROS Detoxification: 1, 0
- Calvin cycle/Pentose phosphate pathway: 1, 0
- COA SYNTHESIS: 1, 0
- Vitamin B12 metabolism: 1, 0
- Butanoate metabolism: 1, 0
- Nucleotides: 1, 0
- Galactose metabolism: 1, 0
- Glyoxylate and dicarboxylate metabolism: 1, 0
- Glycine, serine, alanine, and threonine metabolism: 1, 0
- Respiration: 1, 0
- Energy Production and Conversion: 1, 0
- Lysine metabolism: 1, 0
- Methionine and cysteine metabolism: 1, 0
- NAD Metabolism: 1, 0
- Vitamin B6 metabolism: 1, 0
- Riboflavin metabolism: 1, 0
- Thiamine metabolism: 1, 0
- Phenylalanine, tyrosine and tryptophan biosynthesis: 1, 0
- Vitamins & Cofactor Biosynthesis: 1, 0

Biomass reaction Afe biomass objective function (mc507) - WT - with 139 GAM estimate: 0.26 L-Glutamate + 139 H2O + 139.1 ATP + 2e-05 S-Adenosyl-L-methionine + 0.27 L-Aspartate + 0.00019 NAD + 2e-05 Chorismate + 0.26 L-Glutamine + 0.28 L-Arginine + 0.00358 Putrescine + 0.00073 Spermidine + 3e-05 Acetyl-CoA + 2e-05 Glutathione + 1e-05 Succinyl-CoA + 2e-05 Siroheme + 2e-05 Heme_O + 4e-05 NADPH + 2e-05 CoA + 1e-05 NADP + 2e-05 FAD + 2e-05 Tetrahydrofolate + 2e-05 5,10-Methylenetetrahydrofolate + 2e-05 5-Methyltetrahydrofolate + 2e-05 10-Formyltetrahydrofolate + 2e-05 Thiamine_diphosphate + 2e-05 CoQH2 + 2e-05 Pyridoxal_phosphate + 2e-05 Protoheme + 1e-05 Undecaprenyl_diphosphate + 2e-05 Riboflavin + 0.094 UTP + 0.14 GTP + 0.13 CTP + 0.015 dATP + 0.015 dTTP + 0.022 dGTP + 0.022 dCTP + 0.046 K + 0.14 Na + 0.24 Mg + 0.087 Ca + 0.067 Fe2 + 0.067 Fe3 + 0.001 Cu2 + 0.03 Mn2 + 0.002 Zn2 + 0.09 Sulfate + 0.024 Lipopolysaccharide-AFE + 0.07 Phospholipid-AFE + 0.013 Two disacharide linked murein units, pentapeptide crosslinked tetrapeptide (A2pm->D-ala) (middle of chain) + 0.15 Glycogen + 0.17 L-Methionine + 0.33 L-Lysine + 0.24 L-Histidine + 0.26 L-Threonine + 0.66 L-Alanine + 0.23 L-Serine + 0.55 Glycine + 0.18 L-Phenylalanine + 0.14 L-Tyrosine + 0.41 L-Valine + 0.29 L-Isoleucine + 0.51 L-Leucine + 0.27 L-Proline + 0.27 L-Asparagine => 139 H+ + 139 Orthophosphate + 139 ADP + BIOMASS + 0.531 Pyrophosphate